Arginine and proline metabolism in Enterococcus caccae ATCC BAA-1240
Subsystem of AGORA 1.03 Enterococcus caccae ATCC BAA-1240, a genome-scale metabolic model of Enterococcus caccae ATCC BAA-1240. It holds 17 reactions and 26 genes.

reaction | equation | compartment | EC | gene rule | PMID
ACOTA: acetylornithine transaminase | N(2)-acetyl-L-ornithine + 2-Oxoglutarate <-> 2-acetamido-5-oxopentanoate + L-glutamate(1-) | cytosol | 2.6.1.11 | 1158612.3.peg.1727 | -
GLU5K: glutamate 5-kinase | ATP + L-glutamate(1-) -> ADP + L-Glutamate 5-phosphate | cytosol | 2.7.2.11 | 1158612.3.peg.138 | -
G5SDr: Glutamate-5-semialdehyde dehydrogenase, reversible | L-Glutamate 5-phosphate + H+ + NADPH <-> L-Glutamate 5-semialdehyde + NADP+ + phosphate | cytosol | - | 1158612.3.peg.137 | -
ORNTAC: ornithine transacetylase | N(2)-acetyl-L-ornithine + L-glutamate(1-) <-> N-acetyl-L-glutamate(2-) + Ornithine | cytosol | 2.3.1.35 | 1158612.3.peg.1668 or 1158612.3.peg.167 or 1158612.3.peg.1991 or 1158612.3.peg.2817 or 1158612.3.peg.584 or 1158612.3.peg.658 | -
ACGK: acetylglutamate kinase | N-acetyl-L-glutamate(2-) + ATP -> N-acetyl-L-gamma-glutamyl phosphate(3-) + ADP | cytosol | 2.7.2.8 | 1158612.3.peg.1726 | -
HYPSUCORNS: putative succinylornthine synthesis (hypothetical reaction) | Ornithine + Succinate -> H2O + N2-Succinyl-L-ornithine | cytosol | - | - | -
SUCORNTC: N-succinyl-L-ornithine transcarbamylase | Carbamoyl phosphate + N2-Succinyl-L-ornithine -> phosphate + N-succinyl-L-citrulline | cytosol | - | - | -
SUCCITRDSs: N-succinyl-L-citrulline desuccinylase (spontaneous) | H2O + N-succinyl-L-citrulline -> L-citrulline + H+ + Succinate | cytosol | - | - | -
CBMK: Carbamate kinase | ATP + CO2 + Ammonium -> ADP + Carbamoyl phosphate + 2 H+ | cytosol | - | g.30368.CDS.824 or g.30368.CDS.488 | -
ACOCT: N-acetylornithine carbamoyltransferase | N(2)-acetyl-L-ornithine + Carbamoyl phosphate -> N-Acetyl-L-citrulline + phosphate | cytosol | - | 1158612.3.peg.1728 or 1158612.3.peg.2816 | -
EHGLAT: L-Erythro-4-Hydroxyglutamate:2-Oxoglutarate Aminotransferase | 2-Oxoglutarate + erythro-4-hydroxy-L-glutamate(1-) -> 4-hydroxy-2-oxoglutarate(2-) + L-glutamate(1-) | cytosol | 2.6.1.23 | g.30368.CDS.1712 or g.30368.CDS.2225 or g.30368.CDS.1937 | -
DDPGA: 2-dehydro-3-deoxy-phosphogluconate aldolase | 4-hydroxy-2-oxoglutarate(2-) <-> glyoxylate + pyruvate | cytosol | 4.1.3.16, 4.1.3.42 | (g.30368.CDS.607 and (g.30368.CDS.607 or g.30368.CDS.3255 or g.30368.CDS.1650)) or (g.30368.CDS.607 or g.30368.CDS.1650 or g.30368.CDS.3255) | -
GGGABADr: gamma-glutamyl-gamma aminobutyric acid dehydrogenase | gamma-glutamyl-gamma-butyraldehyde + H2O + NADP+ <-> gamma-glutamyl-gamma aminobutyric acid + 2 H+ + NADPH | cytosol | 1.2.1.- | g.30368.CDS.2196 | -
GGGABARr: Gamma-glutamyl-gamma aminobutyric acid dehydrogenase, NAD | gamma-glutamyl-gamma-butyraldehyde + H2O + NAD+ <-> gamma-glutamyl-gamma aminobutyric acid + 2 H+ + NADH | cytosol | - | g.30368.CDS.2196 | -
MTAN: methylthioadenosine nucleosidase | 5-Methylthioadenosine + H2O -> 5-Methylthio-D-ribose + Adenine | cytosol | 3.2.2.16, 3.2.2.9 | g.30368.CDS.447 and g.30368.CDS.447 | -
P5CRyr: L-ProlineNADP+ 5-oxidoreductase | NADP+ + L-proline <-> 1-Pyrroline-5-carboxylate + 2 H+ + NADPH | cytosol | - | 1158612.3.peg.1892 or 1158612.3.peg.2553 | -
PRO1x: L-ProlineNAD+ 5-Oxidoreductase | NAD+ + L-proline -> 1-Pyrroline-5-carboxylate + 2 H+ + NADH | cytosol | 1.5.1.2, 1.5.99.8 | g.30368.CDS.2771 or g.30368.CDS.232 | -

Genes: 1158612.3.peg.1726, 1158612.3.peg.1728, 1158612.3.peg.2816, 1158612.3.peg.1727, g.30368.CDS.824, g.30368.CDS.488, g.30368.CDS.607, g.30368.CDS.3255, g.30368.CDS.1650, g.30368.CDS.1712, g.30368.CDS.2225, g.30368.CDS.1937, 1158612.3.peg.137, g.30368.CDS.2196, 1158612.3.peg.138, g.30368.CDS.447, 1158612.3.peg.1668, 1158612.3.peg.167, 1158612.3.peg.1991, 1158612.3.peg.2817, 1158612.3.peg.584, 1158612.3.peg.658, 1158612.3.peg.1892, 1158612.3.peg.2553, g.30368.CDS.2771, g.30368.CDS.232